model_iCHO2291 (LewisLabUCSD/iCHO3K): UNASSIGNED
Organism: an organism or community that the file does not name
55 reactions and 64 genes.

reaction | equation | compartment | EC | gene rule | PMID
DMARG: Dimethylarginine Dimethylaminohydrolase | H2O + Dimethylarginine <=> H+ + L-citrulline + Dimethylamine | cytosol | 3.5.3.18 | (100761676) or (100767722) | -
H2CO3D: carboxylic acid dissociation | H2O + CO2 <=> carbonic acid | cytosol | - | (100755419) or (100768750) or (100752607) or (100754196) or (100756257) or (100760390) or (100760677) or (100761433) or (100765172) or (100769849) or (100771949) or (100772227) or (100772435) or (100774549) or (100774844) | -
H2CO3Dm: carboxylic acid dissociation | H2O + CO2 <=> carbonic acid | mitochondrion | - | (100755419) or (100768750) | -
HGDm: 2-Hydroxyglutarate:(acceptor) 2-oxidoreductase | FAD + 2-Hydroxyglutarate => 2-Oxoglutarate + FADH2 | mitochondrion | 1.1.99.2 | (100768751) or (100773592) | -
ITCOAL1m: Itaconate--CoA ligase (GDP-forming), mitochondrial | CoA + GTP + Itaconate(2-); Methylenebutanedioate => phosphate + GDP + Itaconyl-CoA(5-); 2-Methylidenebutanedioic acid | mitochondrion | 6.2.1.4 | 100751457 and 100752265 | -
ITCOALm: Itaconate--CoA ligase (ADP-forming), mitochondrial | CoA + ATP(4-) + Itaconate(2-); Methylenebutanedioate => ADP(3-) + phosphate + Itaconyl-CoA(5-); 2-Methylidenebutanedioic acid | mitochondrion | 6.2.1.5 | 100751457 and 100761589 | -
OAADC: oxaloacetate decarboxylase | H+ + Oxaloacetate => pyruvate + CO2 | cytosol | 4.1.1.3 | 100766004 | -
PGAM1_PhosHydro: PGAM1 PhosHydro | H2O + Phosphoenolpyruvate => phosphate + pyruvate | cytosol | 3.1.3.60 | - | -
PPA2: inorganic triphosphatase | H2O + triphosphate(4-) => H+ + phosphate + Diphosphate(3-) | cytosol | 3.6.1.1 | - | -
PPA2m: inorganic triphosphatase, mitochondrial | H2O + triphosphate(4-) => H+ + phosphate + Diphosphate(3-) | mitochondrion | 3.6.1.1 | - | -
PPAer: inorganic diphosphatase, endoplasmic reticulum | H2O + Diphosphate(3-) => H+ + 2 phosphate | endoplasmic reticulum | 3.6.1.1 | (100762184) or (100753219) or (100763214) | -
PPAn: inorganic diphosphatase, nuclear | H2O + Diphosphate(3-) => H+ + 2 phosphate | nucleus | 3.6.1.1 | 100771604 | -
PPPPH: polyphosphate phosphohydrolase | H+ + phosphate + Guanosine 3,5-bis(diphosphate) <=> H2O + Guanosine 3-diphosphate 5-triphosphate | cytosol | - | - | -
PROGLYPRO1c: hydrolysis of glycylproline in the small intestine for cellular uptake | H2O + L-Prolinylglycine => Glycine + L-proline | cytosol | 3.4.13.9 | 100770474 | -
FTMT: Ferritin | 4 H+ + 4 Fe2+ + O2 => 2 H2O + 4 Fe3+ | extracellular space | 1.16.3.1 | (100753849) or (100689102 and (100753846 or 100764157) and 100754527) | -
CMPACNDHy: cytidine monophospho-N-acetylneuraminic acid hydroxylase (NADP) | O2 + H+ + NADPH(-4) + CMP-N-acetyl-beta-neuraminate(2-) => H2O + NADP(-3) + (2R,4S,5R,6R)-2-[({[(2R,3S,4R,5R)-5-(4-amino-2-oxo-1,2-dihydropyrimidin-1-yl)-3,4-dihydroxyoxolan-2-yl]methoxy}phosphinato)oxy]-4-hydroxy-5-(2-hydroxyacetamido)-6-[(1R,2R)-1,2,3-trihydroxypropyl]oxane-2-carboxylate | cytosol | 1.14.18.2 | - | -
LCTS6PGH: Lactose 6-phosphate galactohydrolase | H2O + Lactose-6P <=> phosphate + Lactose | extracellular space | 3.2.1.23 | 100767446 | -
IMAGH: Isomaltose 6-alpha-D-glucanohydrolase | H2O + Isomaltose <=> 2 D-glucose | extracellular space | 3.2.1.10 | - | -
3KLCGAH: 3-Ketolactose galactohydrolase | H2O + 3-Ketolactose <=> D-glucose + 3-Keto-beta-D-galactose | extracellular space | 3.2.1.23 | - | -
25DHBO: 2,5-dihydroxybenzaldehyde oxidase | O2 + H2O + Gentisate aldehyde => Hydrogen peroxide + H+ + 2,5-dihydroxybenzoate | cytosol | 1.2.3.1 | 100765774 | -
25DHBDH: 2,5-dihydroxybenzaldehyde dehydrogenase | H2O + NAD(1-) + Gentisate aldehyde <=> 2 H+ + NADH(2-) + 2,5-dihydroxybenzoate | cytosol | 1.2.1.29 | - | -
CMPACNDH: CMP-N-acetylneuraminate,ferrocytochrome-b5:oxygen oxidoreductase (N-acetyl-hydroxylating) | O2 + H+ + NADH(2-) + CMP-N-acetyl-beta-neuraminate(2-) => H2O + NAD(1-) + (2R,4S,5R,6R)-2-[({[(2R,3S,4R,5R)-5-(4-amino-2-oxo-1,2-dihydropyrimidin-1-yl)-3,4-dihydroxyoxolan-2-yl]methoxy}phosphinato)oxy]-4-hydroxy-5-(2-hydroxyacetamido)-6-[(1R,2R)-1,2,3-trihydroxypropyl]oxane-2-carboxylate | cytosol | 1.14.18.2 | - | -
ALCD19: Alcohol dehydrogenase (glycerol) | H2O + NAD(1-) + D-Glyceraldehyde => 2 H+ + NADH(2-) + D-glycerate | cytosol | 1.2.1.3 | (100756509) or (100757658) or (100765516) | -
GLYCK: glycerate kinase | ATP(4-) + D-glycerate => H+ + ADP(3-) + 3-Phospho-D-glycerate | cytosol | 2.7.1.31 | 100766079 | -
NQO2: NAD(P)H quinone dehydrogenase 2 | H+ + NADH(2-) + ubiquinone-10 => NAD(1-) + Ubiquinol-10 | cytosol | 1.6.5.2 | 100760905 | -
FCYTOB5OXR: NADH:ferricytochrome-b5 oxidoreductase | NADH(2-) + 2 Ferricytochrome b5 => H+ + NAD(1-) + 2 Ferrocytochrome b5 | cytosol | - | (100773531) or (100752211) or (100765093) | -
NPPPH: 4-Nitrophenyl phosphate phosphohydrolase | H2O + 4-nitrophenyl phosphate(2-) <=> 4-nitrophenol + phosphate | extracellular space | 3.1.3.41 | 100771587 | -
TAGP1PT1: CTP:D-Tagatose 6-phosphate 1-phosphotransferase | CTP + D-tagatofuranose 6-phosphate(2-) => H+ + CDP + D-tagatofuranose 1,6-bisphosphate(4-) | cytosol | 2.7.1.11 | 100762127 | -
TAGP1PT2: ITP:D-Tagatose 6-phosphate 1-phosphotransferase Galactose metabolism EC:2.7.1.11 | ITP(3-) + D-tagatofuranose 6-phosphate(2-) => H+ + IDP(3-) + D-tagatofuranose 1,6-bisphosphate(4-) | cytosol | 2.7.1.11 | - | -
GGGH: Galactosylglycerol galactohydrolase | H2O + Galactosylglycerol <=> D-Galactose + Glycerol | extracellular space | 3.2.1.22 | - | -
GGT10: (5-Glutamyl)-peptide:amino-acid 5-glutamyltransferase | H+ + L-glutamate(1-) + L-3-Cyanoalanine <=> H2O + gamma-Glutamyl-beta-cyanoalanine | extracellular space | 2.3.2.2 | 100763802 or 100764088 or 100758668 or 100752303 | -
GGT11: (5-Glutamyl)-peptide:amino-acid 5-glutamyltransferase | H+ + L-glutamate(1-) + L-3-Cyanoalanine <=> H2O + CO2 + gamma-Glutamyl-3-aminopropiononitrile | extracellular space | 2.3.2.2 | 100763802 or 100764088 or 100758668 or 100752303 | -
34DHMORy: 3,4-Dihydroxymandelaldehyde:NADP+ oxidoreductase | H2O + NADP(-3) + 3,4-Dihydroxymandelaldehyde <=> 2 H+ + NADPH(-4) + 3,4-dihydroxymandelate | mitochondrion | 1.2.1.5 | 100763332 | -
34DHMORx: 3,4-Dihydroxymandelaldehyde:NAD+ oxidoreductase | H2O + NAD(1-) + 3,4-Dihydroxymandelaldehyde <=> 2 H+ + NADH(2-) + 3,4-dihydroxymandelate | mitochondrion | 1.2.1.5 | (100772225) or (100757371) or (100765516) | -
3M4HPORx: 3-Methoxy-4-hydroxyphenylacetaldehyde:NAD+ oxidoreductase | H2O + NAD(1-) + (4-hydroxy-3-methoxyphenyl)acetaldehyde <=> 2 H+ + NADH(2-) + Homovanillate | mitochondrion | 1.2.1.5 | 100763332 | -
3M4HPORy: 3-Methoxy-4-hydroxyphenylacetaldehyde:NADP+ oxidoreductase | H2O + NADP(-3) + (4-hydroxy-3-methoxyphenyl)acetaldehyde <=> 2 H+ + NADPH(-4) + Homovanillate | mitochondrion | 1.2.1.5 | (100772225) or (100757371) or (100765516) | -
3M4HPGORy: 3-Methoxy-4-hydroxyphenylglycolaldehyde:NADP+ oxidoreductase | H2O + NADP(-3) + 3-Methoxy-4-hydroxyphenylglycolaldehyde <=> 2 H+ + NADPH(-4) + 3-Methoxy-4-hydroxymandelate | mitochondrion | 1.2.1.5 | (100772225) or (100757371) or (100765516) | -
3M4HPGORx: 3-Methoxy-4-hydroxyphenylglycolaldehyde:NAD+ oxidoreductase | H2O + NAD(1-) + 3-Methoxy-4-hydroxyphenylglycolaldehyde <=> 2 H+ + NADH(2-) + 3-Methoxy-4-hydroxymandelate | mitochondrion | 1.2.1.5 | (100772225) or (100757371) or (100765516) | -
FCYTOB5OXRm: NADH:ferricytochrome-b5 oxidoreductase, mitochondrial | NADH(2-) + 2 Ferricytochrome b5 => H+ + NAD(1-) + 2 Ferrocytochrome b5 | mitochondrion | - | (100773531) or (100752211) | -
ALCD19m: Alcohol dehydrogenase (glycerol), mitochondria | H2O + NAD(1-) + D-Glyceraldehyde => 2 H+ + NADH(2-) + D-glycerate | mitochondrion | 1.2.1.3 | (100756509) or (100757658) or (100765516) | -
GLYCKm: glycerate kinase (mitochondrion) | ATP(4-) + D-glycerate => H+ + ADP(3-) + 3-Phospho-D-glycerate | mitochondrion | 2.7.1.31 | 100766079 | -
NQO1: NAD(P)H quinone dehydrogenase 1 | H+ + NADPH(-4) + ubiquinone-10 => NADP(-3) + Ubiquinol-10 | cytosol | 1.6.5.2 | 100760905 | -
FTMTm: Ferritin, mitochondrial | 4 H+ + O2 + 4 Fe2+ => 2 H2O + 4 Iron (Fe3+) | mitochondrion | 1.16.3.1 | 100773523 | -
ACOD: Aconitate decarboxylase | CO2 + Itaconate(2-); Methylenebutanedioate <=> Cis-Aconitate | mitochondrion | 4.1.1.6 | 100764165 | -
ATAx: ATPase | H2O + ATP(4-) => H+ + ADP(3-) + phosphate | peroxisome | 3.6.1.3 | 100764591 | -
ATAn: ATPase, nucleus | ATP(4-) + H2O => H+ + ADP(3-) + phosphate | nucleus | 3.6.1.3 | 100756717 | -
SDHPTK: Sedoheptulokinase | ATP(4-) + sdhpt => ADP(3-) + Sedoheptulose 7-phosphate | cytosol | 2.7.1.14 | 100771420 | -
PFK_3: Phosphofructokinase (s7p) | ATP(4-) + Sedoheptulose 7-phosphate => H+ + ADP(3-) + sedoheptulose 1,7-bisphosphate(4-) | cytosol | 2.7.1.11 | (100751501) or (100762127) or (100754270) | -
FBA3: Sedoheptulose 1,7-bisphosphate:D-glyceraldehyde-3-phosphate-lyase | sedoheptulose 1,7-bisphosphate(4-) <=> Dihydroxyacetone phosphate + D-Erythrose 4-phosphate | cytosol | 4.1.2.13 | 100771717 or 100755179 or 100760749 | -
PFK_4: Phosphofructokinase (s7p:UTP) | UTP + Sedoheptulose 7-phosphate => H+ + UDP + sedoheptulose 1,7-bisphosphate(4-) | cytosol | 2.7.1.11 | (100751501) or (100762127) or (100754270) | -
FCYTOB5OXRy: NADPH:ferricytochrome-b5 oxidoreductase | NADPH(-4) + 2 Ferricytochrome b5 => H+ + NADP(-3) + 2 Ferrocytochrome b5 | cytosol | - | 100760537 | -
FCYTOB5OXRr: NADH:ferricytochrome-b5 oxidoreductase | NADH(2-) + 2 Ferricytochrome b5 => H+ + NAD(1-) + 2 Ferrocytochrome b5 | endoplasmic reticulum | - | (100773531) or (100752211) or (100765093) | -
FCYTOB5OXRyr: NADPH:ferricytochrome-b5 oxidoreductase | NADPH(-4) + 2 Ferricytochrome b5 => H+ + NADP(-3) + 2 Ferrocytochrome b5 | endoplasmic reticulum | - | 100760537 | -
SUCGT: Succinate--hydroxymethylglutarate CoA-transferase | Succinyl-CoA + 3-Hydroxy-3-Methyl-Glutarate <=> (3S)-3-hydroxy-3-methylglutaryl-CoA(5-) + Succinate | mitochondrion | 2.8.3.13 | 100770206 | -
HMGCH: hydroxymethylglutaryl-CoA hydrolase | H2O + (3S)-3-hydroxy-3-methylglutaryl-CoA(5-) => CoA + 3-Hydroxy-3-Methyl-Glutarate | mitochondrion | 3.1.2.5 | - | -

Genes: 100761676, 100767722, 100755419, 100768750, 100752607, 100754196, 100756257, 100760390, 100760677, 100761433, 100765172, 100769849, 100771949, 100772227, 100772435, 100774549, 100774844, 100768751, 100773592, 100751457, 100752265, 100761589, 100766004, 100762184, 100753219, 100763214, 100771604, 100770474, 100753849, 100689102, 100753846, 100764157, 100754527, 100766079, 100767446, 100756509, 100757658, 100765516, 100771717, 100755179, 100760749, 100751501, 100762127, 100754270, 100765774, 100771587, 100763802, 100764088, 100758668, 100752303, 100772225, 100757371, 100763332, 100760905, 100773523, 100764165, 100764591, 100756717, 100771420, 100770206, 100773531, 100752211, 100765093, 100760537